Galactose metabolism in Bacillus amyloliquefaciens
Subsystem of Bacillus_amyloliquefaciens_strain_ONU_553_SEED_model (emmamglass/reconstructor), a genome-scale metabolic model of Bacillus amyloliquefaciens. It holds 19 reactions and 15 genes.
The model file names no subsystems; reactions are grouped by the subsystem or pathway that their identifiers have in BiGG, VMH, KEGG or MetaCyc, so a group may be only a fragment of its pathway.

1. 3 O alpha D Galactosyl 1D myo inositol galactohydrolase (rxn00890_c0), EC 3.2.1.22
   H2O + Galactinol <=> Galactose + L-Inositol  (cytosol_0)
   Genes: fig|1390.556.peg.3298

2. Epimelibiose galactohydrolase (rxn00977_c0), EC 3.2.1.22
   H2O + Epimelibiose <=> Galactose + D-Mannose  (cytosol_0)
   Genes: fig|1390.556.peg.3298

3. melibiose galactohydrolase (rxn00817_c0), EC 3.2.1.22
   H2O + Melibiose <=> D-Glucose + Galactose  (cytosol_0)
   Genes: fig|1390.556.peg.2852 or fig|1390.556.peg.3298

4. Galactosylglycerol galactohydrolase (rxn00819_c0), EC 3.2.1.22
   H2O + Galactosylglycerol <=> Glycerol + Galactose  (cytosol_0)
   Genes: fig|1390.556.peg.3298

5. ATP:D-galactose 1-phosphotransferase (rxn00808_c0), EC 2.7.1.6
   ATP + Galactose <=> ADP + H+ + D-Galactose 1-phosphate  (cytosol_0)
   Genes: fig|1390.556.peg.3680 or fig|1390.556.peg.1254

6. UTP alpha D galactose 1 phosphate uridylyltransferase (rxn00355_c0), EC 2.7.7.10
   UTP + D-Galactose 1-phosphate <=> PPi + UDP-galactose  (cytosol_0)
   Genes: fig|1390.556.peg.3679 or fig|1390.556.peg.1252

7. UDPglucose 4-epimerase (rxn00214_c0), EC 5.1.3.2
   UDP-glucose <=> UDP-galactose  (cytosol_0)
   Genes: fig|1390.556.peg.1253 or fig|1390.556.peg.3748

8. Melibiitol galactohydrolase (rxn02093_c0), EC 3.2.1.22
   H2O + Melibiitol <=> Galactose + Sorbitol  (cytosol_0)
   Genes: fig|1390.556.peg.3298

9. a-galactosidase (stachyose) (rxn02596_c0), EC 3.2.1.22
   H2O + Stachyose => Galactose + Melitose  (cytosol_0)
   Genes: fig|1390.556.peg.2852 or fig|1390.556.peg.3298

10. Raffinose galactohydrolase (rxn00818_c0), EC 3.2.1.22
   H2O + Melitose => Sucrose + Galactose  (cytosol_0)
   Genes: fig|1390.556.peg.2852 or fig|1390.556.peg.3298

11. sucrose glucohydrolase (rxn00575_c0), EC 3.2.1.10, 3.2.1.20, 3.2.1.48
   H2O + Sucrose => D-Glucose + D-Fructose  (cytosol_0)
   Genes: fig|1390.556.peg.265

12. Lactose 6-phosphate 6-phosphogalactohydrolase (rxn02332_c0), EC 3.2.1.85
   H2O + Lactose-6-phosphate => beta-D-Glucose + 6-Phospho-D-galactose  (cytosol_0)
   Genes: fig|1390.556.peg.1257

13. D-Galactose 6-phosphate ketol-isomerase (rxn02318_c0), EC 5.3.1.26
   6-Phospho-D-galactose <=> D-Tagatose 6-phosphate  (cytosol_0)
   Genes: fig|1390.556.peg.2704

14. UTP:D-Tagatose 6-phosphate 1-phosphotransferase (rxn02316_c0), EC 2.7.1.11
   UTP + D-Tagatose 6-phosphate <=> UDP + H+ + D-Tagatose 1,6-biphosphate  (cytosol_0)
   Genes: fig|1390.556.peg.17

15. CTP:D-Tagatose 6-phosphate 1-phosphotransferase (rxn02315_c0), EC 2.7.1.11
   CTP + D-Tagatose 6-phosphate <=> H+ + CDP + D-Tagatose 1,6-biphosphate  (cytosol_0)
   Genes: fig|1390.556.peg.17

16. ATP:D-tagatose-6-phosphate 1-phosphotransferase (rxn02314_c0), EC 2.7.1.11, 2.7.1.144, 2.7.1.56
   ATP + D-Tagatose 6-phosphate <=> ADP + H+ + D-Tagatose 1,6-biphosphate  (cytosol_0)
   Genes: (unknown gene and fig|1390.556.peg.1492) or fig|1390.556.peg.2747 or fig|1390.556.peg.17 or (fig|1390.556.peg.3680 or fig|1390.556.peg.1254)

17. ITP:D-Tagatose 6-phosphate 1-phosphotransferase (rxn02317_c0), EC 2.7.1.11
   ITP + D-Tagatose 6-phosphate <=> H+ + IDP + D-Tagatose 1,6-biphosphate  (cytosol_0)
   Genes: fig|1390.556.peg.17

18. 2 dehydro 3 deoxy D galactonate 6 phosphate D glyceraldehyde 3 phosphate lyase pyruvate forming (rxn00783_c0), EC 4.1.2.21, 4.1.2.55
   2-Dehydro-3-deoxy-D-galactonate 6-phosphate <=> Pyruvate + Glyceraldehyde3-phosphate  (cytosol_0)
   Genes: fig|1390.556.peg.82

19. rxn03838 (rxn03838_c0), EC 3.2.1.22
   H2O + Manninotriose => Galactose + Melibiose  (cytosol_0)
   Genes: fig|1390.556.peg.2852 or fig|1390.556.peg.3298